Cell wall in Bacillus subtilis subsp. subtilis str. 168
Subsystem of mh1_transposed_filled_constrained (YahyaFarooqi/AntiGEM), a genome-scale metabolic model of Bacillus subtilis subsp. subtilis str. 168. It holds 9 reactions and 13 genes.
The model file names no subsystems; reactions are grouped by the subsystem or pathway that their identifiers have in BiGG, VMH, KEGG or MetaCyc, so a group may be only a fragment of its pathway.

reaction | equation | compartment | EC | gene rule | PMID
LIPO1S24_BS: Lipoteichoic acid synthesis  n24   linked  glucose substituted | 2400 CDPglycerol + Diglucosyl 1 2 diacylglycerol + 2400 UDPglucose → 2400 CMP + 4800 H+ + Lipoteichoic acid n24 linked glucose substituted + 2400 UDP | cytosol | - | - | -
LIPO2S24_BS: Lipoteichoic acid synthesis  n24   linked  N acetylglucosamine substituted | 2400 CDPglycerol + Diglucosyl 1 2 diacylglycerol + 2400 UDP-N-acetyl-D-glucosamine → 2400 CMP + 4800 H+ + Lipoteichoic acid n24 linked N acetyl D glucosamine + 2400 UDP | cytosol | - | - | -
LIPO4S24_BS: Lipoteichoic acid synthesis  n24   linked  unsubstituted | 2400 CDPglycerol + Diglucosyl 1 2 diacylglycerol → 2400 CMP + 2400 H+ + Lipoteichoic acid n24 linked unsubstituted | cytosol | - | - | -
LIPO3S24_BS: Lipoteichoic acid synthesis  n24   unliked  D alanine substituted | 2400 D-Alanine + 2400 ATP + 2400 CDPglycerol + Diglucosyl 1 2 diacylglycerol + 2400 H2O → 2400 AMP + 2400 CMP + 4800 H+ + Lipoteichoic acid n24 linked D alanine substituted + 2400 Diphosphate | cytosol | - | dltA [BSU38500] and dltB [BSU38510] and dltC [BSU38520] and dltD [BSU38530] | -
PPTGS_BS: Peptidoglycan subunit synthesis | Undecaprenyl-diphospho-N-acetylmuramoyl-(N-acetylglucosamine)-L-ala-D-glu-meso-2,6-diaminopimeloyl-D-ala-D-ala → H+ + Peptidoglycan subunit of Bacillus subtilis + Undecaprenyl diphosphate | cytosol | - | - | -
TECA1S45: Glycerol teichoic acid  n45   unlinked  unsubstituted | 45 CDPglycerol + UDP-N-acetyl-D-glucosamine + UDP-N-acetyl-D-mannosamine → 45 CMP + Glycerol teichoic acid n45 unlinked unsubstituted + 46 H+ + UDP + UMP | cytosol | - | tagA [BSU35750] and tagB [BSU35760] and tagF [BSU35720] and tagG [BSU35710] and tagH [BSU35700] and tagO [BSU35530] | -
TECA4S_BS: Minor teichoic acid synthesis  n30 | 30 H2O + 30 UDP N acetyl D galactosamine + 30 UDPglucose → 60 H+ + Minor teichoic acid acetylgalactosamine glucose phosphate n30 + 30 UDP + 30 UMP | cytosol | - | ggaA [BSU35690] and ggaB [BSU35680] | -
TECA2S45: Glycerol teichoic acid  n45   unlinked  D ala substituted | 45 D-Alanine + 45 ATP + 45 CDPglycerol + 45 H2O + UDP-N-acetyl-D-glucosamine + UDP-N-acetyl-D-mannosamine → 45 AMP + 45 CMP + Glycerol teichoic acid n45 unlinked D ala substituted + 91 H+ + 45 Diphosphate + UDP + UMP | cytosol | - | dltA [BSU38500] and dltB [BSU38510] and dltC [BSU38520] and dltD [BSU38530] and tagA [BSU35750] and tagB [BSU35760] and tagF [BSU35720] and tagG [BSU35710] and tagH [BSU35700] and tagO [BSU35530] | -
TECA3S45: Glycerol teichoic acid  n45   unlinked  glucose substituted | 45 CDPglycerol + H2O + UDP-N-acetyl-D-glucosamine + UDP-N-acetyl-D-mannosamine + 45 UDPglucose → 45 CMP + Glycerol teichoic acid n45 unlinked glucose substituted + 91 H+ + 46 UDP + UMP | cytosol | - | tagA [BSU35750] and tagB [BSU35760] and tagE [BSU35730] and tagF [BSU35720] and tagG [BSU35710] and tagH [BSU35700] and tagO [BSU35530] | -

Genes: dltA, dltB, dltC, dltD, tagA, tagB, tagF, tagG, tagH, tagO, ggaA, ggaB, tagE